Amino acids and related molecules in an organism or community that the file does not name
Subsystem of lane122s000516_shovill (franciscozorrilla/soil_auxo), a genome-scale metabolic model of an organism or community that the file does not name. It holds 25 reactions and 22 genes.
The model file names no subsystems; reactions are grouped by the subsystem or pathway that their identifiers have in BiGG, VMH, KEGG or MetaCyc, so a group may be only a fragment of its pathway.

1. Tetrahydrodipicolinate acetyltransferase, EC 2.3.1.-, 2.3.1.89
   Acetyl-CoA + H2O + 2,3,4,5-Tetrahydrodipicolinate ⇌ N Acetyl L 2 amino 6 oxopimelate + CoA  (cytosol)
   Genes: contig00001_490

2. Acetyl L L diaminopimelate aminotransferase
   N Acetyl L 2 amino 6 oxopimelate + L-Glutamate → N6 Acetyl LL 2 6 diaminopimelate + 2-Oxoglutarate  (cytosol)
   Genes: contig00004_233

3. N6 acetyl LL 2 6 diaminoheptanedioate amidohydrolase
   N6 Acetyl LL 2 6 diaminopimelate + H2O ⇌ LL-2,6-Diaminoheptanedioate + Acetate  (cytosol)
   Genes: contig00001_489

4. Histidinol phosphate transaminase, EC 2.6.1.9
   L-Glutamate + 3-(Imidazol-4-yl)-2-oxopropyl phosphate ⇌ 2-Oxoglutarate + L-Histidinol phosphate  (cytosol)
   Genes: contig00001_103 or contig00005_122

5. Ornithine transaminase, EC 2.6.1.13
   2-Oxoglutarate + L Ornithine → L-Glutamate 5-semialdehyde + L-Glutamate  (cytosol)
   Genes: contig00005_236

6. Arginase, EC 3.5.3.1
   L-Arginine + H2O → L Ornithine + Urea  (cytosol)
   Genes: contig00018_23

7. Ornithine carbamoyltransferase, EC 2.1.3.3
   Carbamoyl phosphate + L Ornithine ⇌ L-Citrulline + H+ + Phosphate  (cytosol)
   Genes: contig00002_415

8. D alanyl aminopeptidase, EC 3.4.13.22
   D-Alanyl-D-alanine + H2O → 2 D-Alanine  (extracellular space)
   Genes: contig00013_30

9. Dihydroxy acid dehydratase  2 3 dihydroxy 3 methylpentanoate
   (R)-2,3-Dihydroxy-3-methylpentanoate → R 2 Oxo 3 methylpentanoate + H2O  (cytosol)

10. Isoleucine dehydrogenase, EC 1.4.1.20, 1.4.1.9
   H2O + L-Isoleucine + NAD+ ⇌ R 2 Oxo 3 methylpentanoate + H+ + NADH + Ammonium  (cytosol)
   Genes: contig00002_134

11. 2 3 diketo 5 methylthiopentyl 1 phosphate enolase, EC 3.1.3.77, 5.3.2.5
   2,3-diketo-5-methylthio-1-phosphopentane ⇌ 2 hydroxy 3 keto 5 methylthiopentenyl 1 phosphate + H+  (cytosol)
   Genes: contig00011_111

12. 2 hydroxy 3 keto 5 methylthiopentenyl 1 phosphate phophatase
   2 hydroxy 3 keto 5 methylthiopentenyl 1 phosphate + H2O → 1 2 dihydroxy 3 keto 5 methylthiopentene + H+ + Phosphate  (cytosol)
   Genes: contig00011_110

13. 3 hydroxyisobutyryl CoA hydrolase, EC 3.1.2.4
   H2O + S 3 Hydroxyisobutyryl CoA C25H38N7O18P3S → 3-Hydroxy-2-methylpropanoate + CoA + 2 H+  (cytosol)

14. Imidazole glycerol 3 phosphate synthase, EC 2.4.2.-, 4.1.3.-
   L-Glutamine + 5-[(5-phospho-1-deoxyribulos-1-ylamino)methylideneamino]-1-(5-phosphoribosyl)imidazole-4-carboxamide → 5-Amino-1-(5-Phospho-D-ribosyl)imidazole-4-carboxamide + D-erythro-1-(Imidazol-4-yl)glycerol 3-phosphate + L-Glutamate + H+  (cytosol)
   Genes: contig00005_124

15. Imidazoleglycerol phosphate dehydratase, EC 4.2.1.19
   D-erythro-1-(Imidazol-4-yl)glycerol 3-phosphate → H2O + 3-(Imidazol-4-yl)-2-oxopropyl phosphate  (cytosol)
   Genes: contig00005_121

16. Imidazolonepropionase, EC 3.5.2.7
   4-Imidazolone-5-propanoate + H2O → N-Formimidoyl-L-glutamate  (cytosol)
   Genes: contig00011_78

17. Formimidoylglutamase, EC 3.5.3.8
   N-Formimidoyl-L-glutamate + H2O → Formamide + L-Glutamate  (cytosol)
   Genes: contig00011_77

18. Phosphoribosyl AMP cyclohydrolase, EC 3.5.4.19
   H2O + 1-(5-Phosphoribosyl)-AMP → 1-(5-Phosphoribosyl)-5-[(5-phosphoribosylamino)methylideneamino]imidazole-4-carboxamide  (cytosol)
   Genes: contig00005_125

19. O succinylhomoserine lyase  methanethiol, EC 4.2.99.9
   Methanethiol + O-Succinyl-L-homoserine → H+ + L-Methionine + Succinate  (cytosol)
   Genes: contig00007_203

20. L methionine R oxide  H2O2
   Hydrogen peroxide + L-Methionine → H2O + L methionine R oxide  (cytosol)
   Genes: contig00001_26

21. L methionine R oxide reductase  trdrd
   L methionine R oxide + Reduced thioredoxin → H2O + L-Methionine + Oxidized thioredoxin  (cytosol)
   Genes: contig00001_26

22. L methionine S oxide reductase  H2O2
   Hydrogen peroxide + L-Methionine → H2O + L Methionine S oxide  (cytosol)
   Genes: contig00001_27

23. L methionine S oxide reductase  trdrd, EC 1.8.4.13, 1.8.4.14
   L Methionine S oxide + Reduced thioredoxin → H2O + L-Methionine + Oxidized thioredoxin  (cytosol)
   Genes: contig00001_27

24. Tryptophanase  L cysteine, EC 4.4.1.1, 4.4.1.28, 4.4.1.8
   L-Cysteine + H2O → Hydrogen sulfide + Ammonium + Pyruvate  (cytosol)
   Genes: contig00005_101

25. 2 keto 4 methylthiobutyrate transamination
   2-keto-4-methylthiobutyrate + L-Aspartate → L-Methionine + Oxaloacetate  (cytosol)
   Genes: contig00019_1

Genes: contig00001_489, contig00001_490, contig00004_233, contig00018_23, contig00013_30, contig00011_111, contig00011_77, contig00011_110, contig00001_103, contig00005_122, contig00005_124, contig00005_121, contig00002_134, contig00011_78, contig00001_26, contig00001_27, contig00002_415, contig00005_236, contig00005_125, contig00007_203, contig00005_101, contig00019_1